iECW_1372 (pascalaldo/bigg_models_data): Glycerophospholipid Metabolism (part 1 of 2)
Organism: an organism or community that the file does not name
246 reactions and 24 genes.

reaction | equation | compartment | EC | gene rule | PMID
acyl-(acyl carrier protein):phosphate acyltransferase (C12:0) | Phosphate + Dodecanoyl-ACP (n-C12:0ACP) + H+ => acyl carrier protein + Dodecanoly-phosphate (n-C12:0) | cytosol | - | ECW_m1202 and ECW_m1198 | -
acyl-phosphate:glycerol-3-phosphate acyltransferase (C12:0) | Glycerol 3-phosphate + Dodecanoly-phosphate (n-C12:0) => 1-dodecanoyl-sn-glycerol 3-phosphate + Phosphate + H+ | cytosol | - | ECW_m3326 | -
1-tetradecanoyl-sn-glycerol 3-phosphate O-acyltransferase (n-C12:0) | 1-dodecanoyl-sn-glycerol 3-phosphate + Dodecanoyl-ACP (n-C12:0ACP) => acyl carrier protein + 1,2-didodecanoyl-sn-glycerol 3-phosphate | cytosol | 2.3.1.51 | ECW_m3288 | -
CDP-diacylglycerol synthetase (n-C12:0) | CTP + 1,2-didodecanoyl-sn-glycerol 3-phosphate + H+ => Diphosphate + CDP-1,2-didodecanoylglycerol | cytosol | 2.7.7.41 | ECW_m0171 | -
CDP-Diacylglycerol pyrophostatase (n-C12:0) | H2O + CDP-1,2-didodecanoylglycerol => 1,2-didodecanoyl-sn-glycerol 3-phosphate + CMP + 2 H+ | cytosol | 3.6.1.26 | ECW_m4270 | -
Phosphatidate phosphatase (n-C12:0) | 1,2-didodecanoyl-sn-glycerol 3-phosphate + H2O => Phosphate + 1,2-Diacyl-sn-glycerol (didodecanoyl, n-C12:0) | cytosol | - | ECW_m1372 | -
diacylglycerol kinase (n-C12:0) | ATP + 1,2-Diacyl-sn-glycerol (didodecanoyl, n-C12:0) => 1,2-didodecanoyl-sn-glycerol 3-phosphate + ADP + H+ | cytosol | - | ECW_m4408 | -
Phosphatidylglycerol synthase (n-C12:0) | CDP-1,2-didodecanoylglycerol + Glycerol 3-phosphate => CMP + Phosphatidylglycerophosphate (didodecanoyl, n-C12:0) + H+ | cytosol | 2.7.8.5 | ECW_m2086 | -
phosphatidylglycerol phosphate phosphatase (n-C14:0) | H2O + Phosphatidylglycerophosphate (didodecanoyl, n-C12:0) => Phosphatidylglycerol (didodecanoyl, n-C12:0) + Phosphate | cytosol | 3.1.3.27 | ECW_m1372 or ECW_m0487 | -
Lysophospholipase L2 (acyltransferase, 2-acyl-glycerophosphoethanolamine, n-C12:0) | 2-Acyl-sn-glycero-3-phosphoethanolamine (n-C12:0) + Phosphatidylglycerol (didodecanoyl, n-C12:0) => acyl phosphatidylglycerol (n-C12:0) + sn-Glycero-3-phosphoethanolamine | cytosol | - | ECW_m4127 | -
Glycerophosphodiester phosphodiesterase (Glycerophosphoethanolamine) | sn-Glycero-3-phosphoethanolamine + H2O => Ethanolamine + Glycerol 3-phosphate + H+ | cytosol | 3.1.4.2, 3.1.4.46 | ECW_m3708 | -
acyl-phosphate:glycerol-3-phosphate acyltransferase (C14:0) | Glycerol 3-phosphate + Tetradecanoyl-phosphate (n-C14:0) => 1-tetradecanoyl-sn-glycerol 3-phosphate + Phosphate + H+ | cytosol | - | ECW_m3326 | -
1-tetradecanoyl-sn-glycerol 3-phosphate O-acyltransferase (n-C14:0) | 1-tetradecanoyl-sn-glycerol 3-phosphate + Myristoyl-ACP (n-C14:0ACP) => 1,2-ditetradecanoyl-sn-glycerol 3-phosphate + acyl carrier protein | cytosol | 2.3.1.51 | ECW_m3288 | -
CDP-diacylglycerol synthetase (n-C14:0) | CTP + 1,2-ditetradecanoyl-sn-glycerol 3-phosphate + H+ => Diphosphate + CDP-1,2-ditetradecanoylglycerol | cytosol | 2.7.7.41 | ECW_m0171 | -
CDP-Diacylglycerol pyrophostatase (n-C14:0) | H2O + CDP-1,2-ditetradecanoylglycerol => CMP + 1,2-ditetradecanoyl-sn-glycerol 3-phosphate + 2 H+ | cytosol | 3.6.1.26 | ECW_m4270 | -
Phosphatidate phosphatase (n-C14:0) | H2O + 1,2-ditetradecanoyl-sn-glycerol 3-phosphate => Phosphate + 1,2-Diacyl-sn-glycerol (ditetradecanoyl, n-C14:0) | cytosol | - | ECW_m1372 | -
diacylglycerol kinase (n-C14:0) | 1,2-Diacyl-sn-glycerol (ditetradecanoyl, n-C14:0) + ATP => 1,2-ditetradecanoyl-sn-glycerol 3-phosphate + ADP + H+ | cytosol | - | ECW_m4408 | -
Phosphatidylglycerol synthase (n-C14:0) | Glycerol 3-phosphate + CDP-1,2-ditetradecanoylglycerol => CMP + Phosphatidylglycerophosphate (ditetradecanoyl, n-C14:0) + H+ | cytosol | - | ECW_m2086 | -
phosphatidylglycerol phosphate phosphatase (n-C14:0) | H2O + Phosphatidylglycerophosphate (ditetradecanoyl, n-C14:0) => Phosphate + Phosphatidylglycerol (ditetradecanoyl, n-C14:0) | cytosol | - | ECW_m1372 or ECW_m0487 | -
Lysophospholipase L2 (acyltransferase, 2-acyl-glycerophosphoethanolamine, n-C14:0) | 2-Acyl-sn-glycero-3-phosphoethanolamine (n-C14:0) + Phosphatidylglycerol (ditetradecanoyl, n-C14:0) => acyl phosphatidylglycerol (n-C14:0) + sn-Glycero-3-phosphoethanolamine | cytosol | - | ECW_m4127 | -
Lysophospholipase L2 (acyltransferase, 2-acyl-glycerophosphoglycerol, n-C14:0) | Phosphatidylglycerol (ditetradecanoyl, n-C14:0) + 2-Acyl-sn-glycero-3-phosphoglycerol (n-C14:0) => acyl phosphatidylglycerol (n-C14:0) + Glycerophosphoglycerol | cytosol | - | ECW_m4127 | -
Glycerophosphodiester phosphodiesterase (Glycerophosphoglycerol) | H2O + Glycerophosphoglycerol => Glycerol + Glycerol 3-phosphate + H+ | cytosol | 3.1.4.46 | ECW_m3708 | -
acyl-phosphate:glycerol-3-phosphate acyltransferase (C14:1) | Glycerol 3-phosphate + Tetradecanoyl-phosphate (n-C14:1) => Phosphate + 1-tetradec-7-enoyl-sn-glycerol 3-phosphate + H+ | cytosol | - | ECW_m3326 | -
1-tetradec-7-enoyl-sn-glycerol 3-phosphate O-acyltransferase (n-C14:1) | 1-tetradec-7-enoyl-sn-glycerol 3-phosphate + cis-tetradec-7-enoyl-[acyl-carrier protein] (n-C14:1) => acyl carrier protein + 1,2-ditetradec-7-enoyl-sn-glycerol 3-phosphate | cytosol | 2.3.1.51 | ECW_m3288 | -
CDP-diacylglycerol synthetase (n-C14:1) | CTP + 1,2-ditetradec-7-enoyl-sn-glycerol 3-phosphate + H+ => Diphosphate + CDP-1,2-ditetradec-7-enoylglycerol | cytosol | 2.7.7.41 | ECW_m0171 | -
CDP-Diacylglycerol pyrophostatase (n-C14:1) | H2O + CDP-1,2-ditetradec-7-enoylglycerol => 1,2-ditetradec-7-enoyl-sn-glycerol 3-phosphate + CMP + 2 H+ | cytosol | 3.6.1.26 | ECW_m4270 | -
Phosphatidate phosphatase (n-C14:1) | H2O + 1,2-ditetradec-7-enoyl-sn-glycerol 3-phosphate => Phosphate + 1,2-Diacyl-sn-glycerol (ditetradec-7-enoyl, n-C14:1) | cytosol | - | ECW_m1372 | -
diacylglycerol kinase (n-C14:1) | 1,2-Diacyl-sn-glycerol (ditetradec-7-enoyl, n-C14:1) + ATP => 1,2-ditetradec-7-enoyl-sn-glycerol 3-phosphate + ADP + H+ | cytosol | - | ECW_m4408 | -
Phosphatidylglycerol synthase (n-C14:1) | CDP-1,2-ditetradec-7-enoylglycerol + Glycerol 3-phosphate => Phosphatidylglycerophosphate (ditetradec-7-enoyl, n-C14:1) + CMP + H+ | cytosol | - | ECW_m2086 | -
phosphatidylglycerol phosphate phosphatase (n-C14:1) | H2O + Phosphatidylglycerophosphate (ditetradec-7-enoyl, n-C14:1) => Phosphate + Phosphatidylglycerol (ditetradec-7-enoyl, n-C14:1) | cytosol | - | ECW_m1372 or ECW_m0487 | -
Lysophospholipase L2 (acyltransferase, 2-acyl-glycerophosphoethanolamine, n-C14:1) | 2-Acyl-sn-glycero-3-phosphoethanolamine (n-C14:1) + Phosphatidylglycerol (ditetradec-7-enoyl, n-C14:1) => sn-Glycero-3-phosphoethanolamine + acyl phosphatidylglycerol (n-C14:1) | cytosol | - | ECW_m4127 | -
Lysophospholipase L2 (acyltransferase, 2-acyl-glycerophosphoglycerol, n-C14:1) | Phosphatidylglycerol (ditetradec-7-enoyl, n-C14:1) + 2-Acyl-sn-glycero-3-phosphoglycerol (n-C14:1) => acyl phosphatidylglycerol (n-C14:1) + Glycerophosphoglycerol | cytosol | - | ECW_m4127 | -
Phosphatidylserine syntase (n-C14:1) | CDP-1,2-ditetradec-7-enoylglycerol + L-Serine => CMP + phosphatidylserine (ditetradec-7-enoyl, n-C14:1) + H+ | cytosol | - | ECW_m2814 | -
Phosphatidylserine decarboxylase (n-C14:1) | phosphatidylserine (ditetradec-7-enoyl, n-C14:1) + H+ => CO2 + phosphatidylethanolamine (ditetradec-7-enoyl, n-C14:1) | cytosol | - | ECW_m4522 | -
acyl-phosphate:glycerol-3-phosphate acyltransferase (C16:0) | Glycerol 3-phosphate + Hexadecanoyl-phosphate (n-C16:0) => 1-hexadecanoyl-sn-glycerol 3-phosphate + Phosphate + H+ | cytosol | - | ECW_m3326 | -
1-hexadecanoyl-sn-glycerol 3-phosphate O-acyltransferase (n-C16:0) | Palmitoyl-ACP (n-C16:0ACP) + 1-hexadecanoyl-sn-glycerol 3-phosphate => acyl carrier protein + 1,2-dihexadecanoyl-sn-glycerol 3-phosphate | cytosol | 2.3.1.51 | ECW_m3288 | -
CDP-diacylglycerol synthetase (n-C16:0) | CTP + 1,2-dihexadecanoyl-sn-glycerol 3-phosphate + H+ => Diphosphate + CDP-1,2-dihexadecanoylglycerol | cytosol | 2.7.7.41 | ECW_m0171 | -
CDP-Diacylglycerol pyrophostatase (n-C16:0) | CDP-1,2-dihexadecanoylglycerol + H2O => 1,2-dihexadecanoyl-sn-glycerol 3-phosphate + CMP + 2 H+ | cytosol | 3.6.1.26 | ECW_m4270 | -
Phosphatidate phosphatase (n-C16:0) | H2O + 1,2-dihexadecanoyl-sn-glycerol 3-phosphate => 1,2-Diacyl-sn-glycerol (dihexadecanoyl, n-C16:0) + Phosphate | cytosol | 3.1.3.4 | ECW_m1372 | -
diacylglycerol kinase (n-C16:0) | 1,2-Diacyl-sn-glycerol (dihexadecanoyl, n-C16:0) + ATP => 1,2-dihexadecanoyl-sn-glycerol 3-phosphate + ADP + H+ | cytosol | 2.7.1.107 | ECW_m4408 | -
Phosphatidylglycerol synthase (n-C16:0) | CDP-1,2-dihexadecanoylglycerol + Glycerol 3-phosphate => CMP + Phosphatidylglycerophosphate (dihexadecanoyl, n-C16:0) + H+ | cytosol | 2.7.8.5 | ECW_m2086 | -
phosphatidylglycerol phosphate phosphatase (n-C16:0) | H2O + Phosphatidylglycerophosphate (dihexadecanoyl, n-C16:0) => Phosphate + Phosphatidylglycerol (dihexadecanoyl, n-C16:0) | cytosol | 3.1.3.27 | ECW_m0487 or ECW_m1372 | -
Lysophospholipase L2 (acyltransferase, 2-acyl-glycerophosphoethanolamine, n-C16:0) | 2-Acyl-sn-glycero-3-phosphoethanolamine (n-C16:0) + Phosphatidylglycerol (dihexadecanoyl, n-C16:0) => acyl phosphatidylglycerol (n-C16:0) + sn-Glycero-3-phosphoethanolamine | cytosol | - | ECW_m4127 | -
Lysophospholipase L2 (acyltransferase, 2-acyl-glycerophosphoglycerol, n-C16:0) | 2-Acyl-sn-glycero-3-phosphoglycerol (n-C16:0) + Phosphatidylglycerol (dihexadecanoyl, n-C16:0) => acyl phosphatidylglycerol (n-C16:0) + Glycerophosphoglycerol | cytosol | - | ECW_m4127 | -
Phosphatidylserine syntase (n-C16:0) | CDP-1,2-dihexadecanoylglycerol + L-Serine => phosphatidylserine (dihexadecanoyl, n-C16:0) + CMP + H+ | cytosol | 2.7.8.8 | ECW_m2814 | -
Phosphatidylserine decarboxylase (n-C16:0) | phosphatidylserine (dihexadecanoyl, n-C16:0) + H+ => phosphatidylethanolamine (dihexadecanoyl, n-C16:0) + CO2 | cytosol | 4.1.1.65 | ECW_m4522 | -
acyl-phosphate:glycerol-3-phosphate acyltransferase (C16:1) | Hexadecanoyl-phosphate (n-C16:1) + Glycerol 3-phosphate => Phosphate + 1-hexadec-9-enoyl-sn-glycerol 3-phosphate + H+ | cytosol | - | ECW_m3326 | -
1-hexadec-7-enoyl-sn-glycerol 3-phosphate O-acyltransferase (n-C16:1) | cis-hexadec-9-enoyl-[acyl-carrier protein] (n-C16:1) + 1-hexadec-9-enoyl-sn-glycerol 3-phosphate => acyl carrier protein + 1,2-dihexadec-9-enoyl-sn-glycerol 3-phosphate | cytosol | 2.3.1.51 | ECW_m3288 | -
CDP-diacylglycerol synthetase (n-C16:1) | CTP + 1,2-dihexadec-9-enoyl-sn-glycerol 3-phosphate + H+ => Diphosphate + CDP-1,2-dihexadec-9-enoylglycerol | cytosol | 2.7.7.41 | ECW_m0171 | -
CDP-Diacylglycerol pyrophostatase (n-C16:1) | H2O + CDP-1,2-dihexadec-9-enoylglycerol => CMP + 2 H+ + 1,2-dihexadec-9-enoyl-sn-glycerol 3-phosphate | cytosol | 3.6.1.26 | ECW_m4270 | -
Phosphatidate phosphatase (n-C16:1) | H2O + 1,2-dihexadec-9-enoyl-sn-glycerol 3-phosphate => Phosphate + 1,2-Diacyl-sn-glycerol (dihexadec-9-enoyl, n-C16:1) | cytosol | - | ECW_m1372 | -
diacylglycerol kinase (n-C16:1) | 1,2-Diacyl-sn-glycerol (dihexadec-9-enoyl, n-C16:1) + ATP => ADP + 1,2-dihexadec-9-enoyl-sn-glycerol 3-phosphate + H+ | cytosol | - | ECW_m4408 | -
Phosphatidylglycerol synthase (n-C16:1) | Glycerol 3-phosphate + CDP-1,2-dihexadec-9-enoylglycerol => Phosphatidylglycerophosphate (dihexadec-9-enoyl, n-C16:1) + CMP + H+ | cytosol | 2.7.8.5 | ECW_m2086 | -
phosphatidylglycerol phosphate phosphatase (n-C16:1) | H2O + Phosphatidylglycerophosphate (dihexadec-9-enoyl, n-C16:1) => Phosphate + Phosphatidylglycerol (dihexadec-9-enoyl, n-C16:1) | cytosol | 3.1.3.27 | ECW_m1372 or ECW_m0487 | -
cyclopropane fatty acid synthase (Phosphatidylglycerol, n-C16:0) | 2 S-Adenosyl-L-methionine + Phosphatidylglycerol (dihexadec-9-enoyl, n-C16:1) => 2 S-Adenosyl-L-homocysteine + cyclopropane phosphatidylglycerol (dihexadec-9,10-cyclo-anoyl, n-C16:0 cyclo) + 2 H+ | cytosol | 2.1.1.79 | ECW_m1828 | -
Lysophospholipase L2 (acyltransferase, 2-acyl-glycerophosphoethanolamine, n-C16:1) | Phosphatidylglycerol (dihexadec-9-enoyl, n-C16:1) + 2-Acyl-sn-glycero-3-phosphoethanolamine (n-C16:1) => sn-Glycero-3-phosphoethanolamine + acyl phosphatidylglycerol (n-C16:1) | cytosol | - | ECW_m4127 | -
Lysophospholipase L2 (acyltransferase, 2-acyl-glycerophosphoglycerol, n-C16:1) | 2-Acyl-sn-glycero-3-phosphoglycerol (n-C16:1) + Phosphatidylglycerol (dihexadec-9-enoyl, n-C16:1) => acyl phosphatidylglycerol (n-C16:1) + Glycerophosphoglycerol | cytosol | - | ECW_m4127 | -
Phosphatidylserine syntase (n-C16:1) | L-Serine + CDP-1,2-dihexadec-9-enoylglycerol => CMP + phosphatidylserine (dihexadec-9-enoyl, n-C16:1) + H+ | cytosol | 2.7.8.8 | ECW_m2814 | -
Phosphatidylserine decarboxylase (n-C16:1) | phosphatidylserine (dihexadec-9-enoyl, n-C16:1) + H+ => CO2 + phosphatidylethanolamine (dihexadec-9enoyl, n-C16:1) | cytosol | 4.1.1.65 | ECW_m4522 | -
cyclopropane fatty acid synthase (Phosphatidylethanolamine, n-C16:0) | 2 S-Adenosyl-L-methionine + phosphatidylethanolamine (dihexadec-9enoyl, n-C16:1) => cyclopropane phosphatidylethanolamine (dihexadec-9,10-cyclo-anoyl, n-C16:0 cyclo) + 2 S-Adenosyl-L-homocysteine + 2 H+ | cytosol | 2.1.1.79 | ECW_m1828 | -
acyl-phosphate:glycerol-3-phosphate acyltransferase (C18:0) | Octadecanoyl-phosphate (n-C18:0) + Glycerol 3-phosphate => Phosphate + 1-octadecanoyl-sn-glycerol 3-phosphate + H+ | cytosol | - | ECW_m3326 | -
1-octadecanoyl-sn-glycerol 3-phosphate O-acyltransferase (n-C18:0) | 1-octadecanoyl-sn-glycerol 3-phosphate + Octadecanoyl-ACP (n-C18:0ACP) => acyl carrier protein + 1,2-dioctadecanoyl-sn-glycerol 3-phosphate | cytosol | 2.3.1.51 | ECW_m3288 | -
CDP-diacylglycerol synthetase (n-C18:0) | CTP + 1,2-dioctadecanoyl-sn-glycerol 3-phosphate + H+ => CDP-1,2-dioctadecanoylglycerol + Diphosphate | cytosol | 2.7.7.41 | ECW_m0171 | -
CDP-Diacylglycerol pyrophostatase (n-C18:0) | CDP-1,2-dioctadecanoylglycerol + H2O => 1,2-dioctadecanoyl-sn-glycerol 3-phosphate + CMP + 2 H+ | cytosol | 3.6.1.26 | ECW_m4270 | -
Phosphatidate phosphatase (n-C18:0) | H2O + 1,2-dioctadecanoyl-sn-glycerol 3-phosphate => 1,2-Diacyl-sn-glycerol (dioctadecanoyl, n-C18:0) + Phosphate | cytosol | - | ECW_m1372 | -
diacylglycerol kinase (n-C18:0) | ATP + 1,2-Diacyl-sn-glycerol (dioctadecanoyl, n-C18:0) => 1,2-dioctadecanoyl-sn-glycerol 3-phosphate + ADP + H+ | cytosol | - | ECW_m4408 | -
Phosphatidylglycerol synthase (n-C18:0) | CDP-1,2-dioctadecanoylglycerol + Glycerol 3-phosphate => Phosphatidylglycerophosphate (dioctadecanoyl, n-C18:0) + CMP + H+ | cytosol | 2.7.8.5 | ECW_m2086 | -
phosphatidylglycerol phosphate phosphatase (n-C18:0) | H2O + Phosphatidylglycerophosphate (dioctadecanoyl, n-C18:0) => Phosphate + Phosphatidylglycerol (dioctadecanoyl, n-C18:0) | cytosol | 3.1.3.27 | ECW_m0487 or ECW_m1372 | -
Lysophospholipase L2 (acyltransferase, 2-acyl-glycerophosphoethanolamine, n-C18:0) | 2-Acyl-sn-glycero-3-phosphoethanolamine (n-C18:0) + Phosphatidylglycerol (dioctadecanoyl, n-C18:0) => sn-Glycero-3-phosphoethanolamine + acyl phosphatidylglycerol (n-C18:0) | cytosol | - | ECW_m4127 | -
Lysophospholipase L2 (acyltransferase, 2-acyl-glycerophosphoglycerol, n-C18:0) | 2-Acyl-sn-glycero-3-phosphoglycerol (n-C18:0) + Phosphatidylglycerol (dioctadecanoyl, n-C18:0) => Glycerophosphoglycerol + acyl phosphatidylglycerol (n-C18:0) | cytosol | - | ECW_m4127 | -
Phosphatidylserine syntase (n-C18:0) | CDP-1,2-dioctadecanoylglycerol + L-Serine => CMP + phosphatidylserine (dioctadecanoyl, n-C18:0) + H+ | cytosol | 2.7.8.8 | ECW_m2814 | -
Phosphatidylserine decarboxylase (n-C18:0) | phosphatidylserine (dioctadecanoyl, n-C18:0) + H+ => CO2 + phosphatidylethanolamine (dioctadecanoyl, n-C18:0) | cytosol | 4.1.1.65 | ECW_m4522 | -
acyl-phosphate:glycerol-3-phosphate acyltransferase (C18:1) | Octadecanoyl-phosphate (n-C18:1) + Glycerol 3-phosphate => Phosphate + 1-octadec-11-enoyl-sn-glycerol 3-phosphate + H+ | cytosol | - | ECW_m3326 | -
1-octadec-7-enoyl-sn-glycerol 3-phosphate O-acyltransferase (n-C18:1) | 1-octadec-11-enoyl-sn-glycerol 3-phosphate + cis-octadec-11-enoyl-[acyl-carrier protein] (n-C18:1) => acyl carrier protein + 1,2-dioctadec-11-enoyl-sn-glycerol 3-phosphate | cytosol | 2.3.1.51 | ECW_m3288 | -
CDP-diacylglycerol synthetase (n-C18:1) | CTP + 1,2-dioctadec-11-enoyl-sn-glycerol 3-phosphate + H+ => Diphosphate + CDP-1,2-dioctadec-11-enoylglycerol | cytosol | 2.7.7.41 | ECW_m0171 | -
CDP-Diacylglycerol pyrophostatase (n-C18:1) | H2O + CDP-1,2-dioctadec-11-enoylglycerol => CMP + 1,2-dioctadec-11-enoyl-sn-glycerol 3-phosphate + 2 H+ | cytosol | 3.6.1.26 | ECW_m4270 | -
Phosphatidate phosphatase (n-C18:1) | H2O + 1,2-dioctadec-11-enoyl-sn-glycerol 3-phosphate => Phosphate + 1,2-Diacyl-sn-glycerol (dioctadec-11-enoyl, n-C18:1) | cytosol | - | ECW_m1372 | -
diacylglycerol kinase (n-C18:1) | 1,2-Diacyl-sn-glycerol (dioctadec-11-enoyl, n-C18:1) + ATP => ADP + 1,2-dioctadec-11-enoyl-sn-glycerol 3-phosphate + H+ | cytosol | - | ECW_m4408 | -
Phosphatidylglycerol synthase (n-C18:1) | Glycerol 3-phosphate + CDP-1,2-dioctadec-11-enoylglycerol => Phosphatidylglycerophosphate (dioctadec-11-enoyl, n-C18:1) + CMP + H+ | cytosol | 2.7.8.5 | ECW_m2086 | -
phosphatidylglycerol phosphate phosphatase (n-C18:1) | H2O + Phosphatidylglycerophosphate (dioctadec-11-enoyl, n-C18:1) => Phosphatidylglycerol (dioctadec-11-enoyl, n-C18:1) + Phosphate | cytosol | 3.1.3.27 | ECW_m1372 or ECW_m0487 | -
cyclopropane fatty acid synthase (Phosphatidylglycerol, n-C18:0) | Phosphatidylglycerol (dioctadec-11-enoyl, n-C18:1) + 2 S-Adenosyl-L-methionine => 2 S-Adenosyl-L-homocysteine + cyclopropane phosphatidylglycerol (dioctadec-11,12-cyclo-anoyl, n-C18:0 cyclo) + 2 H+ | cytosol | 2.1.1.79 | ECW_m1828 | -
Lysophospholipase L2 (acyltransferase, 2-acyl-glycerophosphoethanolamine, n-C18:1) | Phosphatidylglycerol (dioctadec-11-enoyl, n-C18:1) + 2-Acyl-sn-glycero-3-phosphoethanolamine (n-C18:1) => sn-Glycero-3-phosphoethanolamine + acyl phosphatidylglycerol (n-C18:1) | cytosol | - | ECW_m4127 | -
Lysophospholipase L2 (acyltransferase, 2-acyl-glycerophosphoglycerol, n-C18:1) | Phosphatidylglycerol (dioctadec-11-enoyl, n-C18:1) + 2-Acyl-sn-glycero-3-phosphoglycerol (n-C18:1) => Glycerophosphoglycerol + acyl phosphatidylglycerol (n-C18:1) | cytosol | - | ECW_m4127 | -
Phosphatidylserine syntase (n-C18:1) | L-Serine + CDP-1,2-dioctadec-11-enoylglycerol => phosphatidylserine (dioctadec-11-enoyl, n-C18:1) + CMP + H+ | cytosol | 2.7.8.8 | ECW_m2814 | -
Phosphatidylserine decarboxylase (n-C18:1) | phosphatidylserine (dioctadec-11-enoyl, n-C18:1) + H+ => CO2 + phosphatidylethanolamine (dioctadec-11-enoyl, n-C18:1) | cytosol | 4.1.1.65 | ECW_m4522 | -
cyclopropane fatty acid synthase (Phosphatidylethanolamine, n-C18:0) | 2 S-Adenosyl-L-methionine + phosphatidylethanolamine (dioctadec-11-enoyl, n-C18:1) => 2 S-Adenosyl-L-homocysteine + cyclopropane phosphatidylethanolamine (dioctadec-11,12-cyclo-anoyl, n-C18:0 cyclo) + 2 H+ | cytosol | 2.1.1.79 | ECW_m1828 | -
glycerol-3-phosphate acyltransferase (C12:0) | Dodecanoyl-ACP (n-C12:0ACP) + Glycerol 3-phosphate => 1-dodecanoyl-sn-glycerol 3-phosphate + acyl carrier protein | cytosol | 2.3.1.15 | ECW_m1202 and ECW_m4407 | -
glycerol-3-phosphate acyltransferase (C14:0) | Glycerol 3-phosphate + Myristoyl-ACP (n-C14:0ACP) => acyl carrier protein + 1-tetradecanoyl-sn-glycerol 3-phosphate | cytosol | 2.3.1.15 | ECW_m1202 and ECW_m4407 | -
glycerol-3-phosphate acyltransferase (C14:1) | cis-tetradec-7-enoyl-[acyl-carrier protein] (n-C14:1) + Glycerol 3-phosphate => acyl carrier protein + 1-tetradec-7-enoyl-sn-glycerol 3-phosphate | cytosol | 2.3.1.15 | ECW_m1202 and ECW_m4407 | -
glycerol-3-phosphate acyltransferase (C16:0) | Palmitoyl-ACP (n-C16:0ACP) + Glycerol 3-phosphate => acyl carrier protein + 1-hexadecanoyl-sn-glycerol 3-phosphate | cytosol | 2.3.1.15 | ECW_m1202 and ECW_m4407 | -
glycerol-3-phosphate acyltransferase (C16:1) | cis-hexadec-9-enoyl-[acyl-carrier protein] (n-C16:1) + Glycerol 3-phosphate => acyl carrier protein + 1-hexadec-9-enoyl-sn-glycerol 3-phosphate | cytosol | 2.3.1.15 | ECW_m1202 and ECW_m4407 | -
glycerol-3-phosphate acyltransferase (C18:0) | Octadecanoyl-ACP (n-C18:0ACP) + Glycerol 3-phosphate => acyl carrier protein + 1-octadecanoyl-sn-glycerol 3-phosphate | cytosol | 2.3.1.15 | ECW_m1202 and ECW_m4407 | -
glycerol-3-phosphate acyltransferase (C18:1) | Glycerol 3-phosphate + cis-octadec-11-enoyl-[acyl-carrier protein] (n-C18:1) => acyl carrier protein + 1-octadec-11-enoyl-sn-glycerol 3-phosphate | cytosol | 2.3.1.15 | ECW_m1202 and ECW_m4407 | -
Phosphatidylserine syntase (n-C14:0) | CDP-1,2-ditetradecanoylglycerol + L-Serine => phosphatidylserine (ditetradecanoyl, n-C14:0) + CMP + H+ | cytosol | - | ECW_m2814 | -
Phosphatidylserine decarboxylase (n-C14:0) | phosphatidylserine (ditetradecanoyl, n-C14:0) + H+ => phosphatidylethanolamine (ditetradecanoyl, n-C14:0) + CO2 | cytosol | - | ECW_m4522 | -
Lysophospholipase L2 (acyltransferase, 2-acyl-glycerophosphoglycerol, n-C12:0) | 2-Acyl-sn-glycero-3-phosphoglycerol (n-C12:0) + Phosphatidylglycerol (didodecanoyl, n-C12:0) => acyl phosphatidylglycerol (n-C12:0) + Glycerophosphoglycerol | cytosol | - | ECW_m4127 | -
Phosphatidylserine syntase (n-C12:0) | L-Serine + CDP-1,2-didodecanoylglycerol => phosphatidylserine (didodecanoyl, n-C12:0) + CMP + H+ | cytosol | 2.7.8.8 | ECW_m2814 | -
Phosphatidylserine decarboxylase (n-C12:0) | phosphatidylserine (didodecanoyl, n-C12:0) + H+ => CO2 + phosphatidylethanolamine (didodecanoyl, n-C12:0) | cytosol | 4.1.1.65 | ECW_m4522 | -
acylphosphatase (C12:0) | H2O + Dodecanoly-phosphate (n-C12:0) => Phosphate + Dodecanoate (n-C12:0) + 2 H+ | cytosol | - | ECW_m1078 | -
2-acyl-glycerophospho-ethanolamine acyltransferase (n-C12:0) | 2-Acyl-sn-glycero-3-phosphoethanolamine (n-C12:0) + Dodecanoate (n-C12:0) + ATP => Diphosphate + AMP + phosphatidylethanolamine (didodecanoyl, n-C12:0) | cytosol | - | ECW_m3079 | -
2-acyl-glycerophospho-glycerol acyltransferase (n-C12:0) | Dodecanoate (n-C12:0) + 2-Acyl-sn-glycero-3-phosphoglycerol (n-C12:0) + ATP => AMP + Diphosphate + Phosphatidylglycerol (didodecanoyl, n-C12:0) | cytosol | - | ECW_m3079 | -
acyl-(acyl carrier protein):phosphate acyltransferase (C14:0) | Phosphate + Myristoyl-ACP (n-C14:0ACP) + H+ => acyl carrier protein + Tetradecanoyl-phosphate (n-C14:0) | cytosol | - | ECW_m1202 and ECW_m1198 | -
acylphosphatase (C14:0) | H2O + Tetradecanoyl-phosphate (n-C14:0) => tetradecanoate (n-C14:0) + Phosphate + 2 H+ | cytosol | - | ECW_m1078 | -
2-acyl-glycerophospho-ethanolamine acyltransferase (n-C14:0) | 2-Acyl-sn-glycero-3-phosphoethanolamine (n-C14:0) + tetradecanoate (n-C14:0) + ATP => phosphatidylethanolamine (ditetradecanoyl, n-C14:0) + Diphosphate + AMP | cytosol | - | ECW_m3079 | -
2-acyl-glycerophospho-glycerol acyltransferase (n-C14:0) | tetradecanoate (n-C14:0) + 2-Acyl-sn-glycero-3-phosphoglycerol (n-C14:0) + ATP => Diphosphate + AMP + Phosphatidylglycerol (ditetradecanoyl, n-C14:0) | cytosol | - | ECW_m3079 | -
acyl-(acyl carrier protein):phosphate acyltransferase (C14:1) | cis-tetradec-7-enoyl-[acyl-carrier protein] (n-C14:1) + Phosphate + H+ => acyl carrier protein + Tetradecanoyl-phosphate (n-C14:1) | cytosol | - | ECW_m1202 and ECW_m1198 | -
acylphosphatase (C14:1) | H2O + Tetradecanoyl-phosphate (n-C14:1) => Phosphate + tetradecenoate (n-C14:1) + 2 H+ | cytosol | - | ECW_m1078 | -
2-acyl-glycerophospho-ethanolamine acyltransferase (n-C14:1) | 2-Acyl-sn-glycero-3-phosphoethanolamine (n-C14:1) + tetradecenoate (n-C14:1) + ATP => Diphosphate + phosphatidylethanolamine (ditetradec-7-enoyl, n-C14:1) + AMP | cytosol | - | ECW_m3079 | -
2-acyl-glycerophospho-glycerol acyltransferase (n-C14:1) | tetradecenoate (n-C14:1) + 2-Acyl-sn-glycero-3-phosphoglycerol (n-C14:1) + ATP => Diphosphate + AMP + Phosphatidylglycerol (ditetradec-7-enoyl, n-C14:1) | cytosol | - | ECW_m3079 | -
acyl-(acyl carrier protein):phosphate acyltransferase (C16:0) | Palmitoyl-ACP (n-C16:0ACP) + Phosphate + H+ => acyl carrier protein + Hexadecanoyl-phosphate (n-C16:0) | cytosol | - | ECW_m1202 and ECW_m1198 | -
acylphosphatase (C16:0) | H2O + Hexadecanoyl-phosphate (n-C16:0) => Phosphate + Hexadecanoate (n-C16:0) + 2 H+ | cytosol | - | ECW_m1078 | -
2-acyl-glycerophospho-ethanolamine acyltransferase (n-C16:0) | 2-Acyl-sn-glycero-3-phosphoethanolamine (n-C16:0) + Hexadecanoate (n-C16:0) + ATP => phosphatidylethanolamine (dihexadecanoyl, n-C16:0) + Diphosphate + AMP | cytosol | 2.3.1.40 | ECW_m3079 | -
2-acyl-glycerophospho-glycerol acyltransferase (n-C16:0) | 2-Acyl-sn-glycero-3-phosphoglycerol (n-C16:0) + Hexadecanoate (n-C16:0) + ATP => Diphosphate + AMP + Phosphatidylglycerol (dihexadecanoyl, n-C16:0) | cytosol | - | ECW_m3079 | -
acyl-(acyl carrier protein):phosphate acyltransferase (C16:1) | Phosphate + cis-hexadec-9-enoyl-[acyl-carrier protein] (n-C16:1) + H+ => acyl carrier protein + Hexadecanoyl-phosphate (n-C16:1) | cytosol | - | ECW_m1202 and ECW_m1198 | -
acylphosphatase (C16:1) | Hexadecanoyl-phosphate (n-C16:1) + H2O => Phosphate + Hexadecenoate (n-C16:1) + 2 H+ | cytosol | - | ECW_m1078 | -
2-acyl-glycerophospho-ethanolamine acyltransferase (n-C16:1) | Hexadecenoate (n-C16:1) + ATP + 2-Acyl-sn-glycero-3-phosphoethanolamine (n-C16:1) => Diphosphate + AMP + phosphatidylethanolamine (dihexadec-9enoyl, n-C16:1) | cytosol | - | ECW_m3079 | -
2-acyl-glycerophospho-glycerol acyltransferase (n-C16:1) | Hexadecenoate (n-C16:1) + 2-Acyl-sn-glycero-3-phosphoglycerol (n-C16:1) + ATP => Phosphatidylglycerol (dihexadec-9-enoyl, n-C16:1) + Diphosphate + AMP | cytosol | - | ECW_m3079 | -
acyl-(acyl carrier protein):phosphate acyltransferase (C18:0) | Octadecanoyl-ACP (n-C18:0ACP) + Phosphate + H+ => acyl carrier protein + Octadecanoyl-phosphate (n-C18:0) | cytosol | - | ECW_m1202 and ECW_m1198 | -
acylphosphatase (C18:0) | Octadecanoyl-phosphate (n-C18:0) + H2O => Phosphate + octadecanoate (n-C18:0) + 2 H+ | cytosol | - | ECW_m1078 | -
2-acyl-glycerophospho-ethanolamine acyltransferase (n-C18:0) | 2-Acyl-sn-glycero-3-phosphoethanolamine (n-C18:0) + octadecanoate (n-C18:0) + ATP => Diphosphate + AMP + phosphatidylethanolamine (dioctadecanoyl, n-C18:0) | cytosol | 2.3.1.40 | ECW_m3079 | -
2-acyl-glycerophospho-glycerol acyltransferase (n-C18:0) | 2-Acyl-sn-glycero-3-phosphoglycerol (n-C18:0) + octadecanoate (n-C18:0) + ATP => Diphosphate + AMP + Phosphatidylglycerol (dioctadecanoyl, n-C18:0) | cytosol | - | ECW_m3079 | -
acyl-(acyl carrier protein):phosphate acyltransferase (C18:1) | Phosphate + cis-octadec-11-enoyl-[acyl-carrier protein] (n-C18:1) + H+ => Octadecanoyl-phosphate (n-C18:1) + acyl carrier protein | cytosol | - | ECW_m1202 and ECW_m1198 | -
acylphosphatase (C18:1) | Octadecanoyl-phosphate (n-C18:1) + H2O => Phosphate + octadecenoate (n-C18:1) + 2 H+ | cytosol | - | ECW_m1078 | -
2-acyl-glycerophospho-ethanolamine acyltransferase (n-C18:1) | 2-Acyl-sn-glycero-3-phosphoethanolamine (n-C18:1) + octadecenoate (n-C18:1) + ATP => Diphosphate + phosphatidylethanolamine (dioctadec-11-enoyl, n-C18:1) + AMP | cytosol | - | ECW_m3079 | -